# Cardiolipin Biosynthesis CL(i-15:0/20:0/i-20:0/i-24:0) (SMP0329375, PW335069)

Organism: Mus musculus
Category: Metabolite Pathway / Metabolic
Propagated by homology from PW248157

## Summary
Cardiolipin (CL) is an important component of the inner mitochondrial membrane where it constitutes about 20% of the total lipid composition. It is essential for the optimal function of numerous enzymes that are involved in mitochondrial energy metabolism (Wikipedia). Cardiolipin biosynthesis occurs mainly in the mitochondria, but there also exists an alternative synthesis route for CDP-diacylglycerol that takes place in the endoplasmic reticulum. This second route may supplement this pathway. All membrane-localized enzymes are coloured dark green in the image. First, dihydroxyacetone phosphate (or glycerone phosphate) from glycolysis is used by the cytosolic enzyme glycerol-3-phosphate dehydrogenase [NAD(+)] to synthesize sn-glycerol 3-phosphate. Second, the mitochondrial outer membrane enzyme glycerol-3-phosphate acyltransferase esterifies an acyl-group to the sn-1 position of sn-glycerol 3-phosphate to form 1-acyl-sn-glycerol 3-phosphate (lysophosphatidic acid or LPA). Third, the enzyme 1-acyl-sn-glycerol-3-phosphate acyltransferase converts LPA into phosphatidic acid (PA or 1,2-diacyl-sn-glycerol 3-phosphate) by esterifying an acyl-group to the sn-2 position of the glycerol backbone. PA is then transferred to the inner mitochondrial membrane to continue cardiolipin synthesis. Fourth, magnesium-dependent phosphatidate cytidylyltransferase catalyzes the conversion of PA into CDP-diacylglycerol. Fifth, CDP-diacylglycerol--glycerol-3-phosphate 3-phosphatidyltransferase synthesizes phosphatidylglycerophosphate (PGP). Sixth, phosphatidylglycerophosphatase and protein-tyrosine phosphatase dephosphorylates PGP to form phosphatidylglycerol (PG). Last, cardiolipin synthase catalyzes the synthesis of cardiolipin by transferring a phosphatidyl group from a second CDP-diacylglycerol to PG. It requires a divalent metal cation cofactor.

## Reactions among these elements
1. Dihydroxyacetone phosphate + NADH => Glycerol 3-phosphate + NAD; catalysed by Glycerol-3-phosphate dehydrogenase [NAD(+)], cytoplasmic (Gpd1)
2. Isopentadecanoyl-CoA + Glycerol 3-phosphate => Coenzyme A + LysoPA(i-15:0/0:0); catalysed by Glycerol-3-phosphate acyltransferase

## Proteins
Glycerol-3-phosphate dehydrogenase [NAD(+)], cytoplasmic (Gpd1, P13707); Glycerol-3-phosphate dehydrogenase [NAD(+)], cytoplasmic (Gpd1, Q5DTS5); 1-Acyl-sn-glycerol-3-phosphate acyltransferase epsilon (Agpat5, Q9D1E8); 1-acyl-sn-glycerol-3-phosphate acyltransferase epsilon (Agpat5, Q8CGN6); Phosphatidate cytidylyltransferase 2 (Cds2, Q99L43); Phosphatidate cytidylyltransferase 2 (Cds2, Q6NSU1); CDP-diacylglycerol--glycerol-3-phosphate 3-phosphatidyltransferase, mitochondrial (Pgs1, Q8BHF7); CDP-diacylglycerol--glycerol-3-phosphate 3-phosphatidyltransferase, mitochondrial (Pgs1, Q8R4R7); Phosphatidylglycerophosphatase and protein-tyrosine phosphatase 1 (Ptpmt1, Q66GT5); Phosphatidylglycerophosphatase and protein-tyrosine phosphatase 1 (Ptpmt1, Q9D622); Glycerol-3-phosphate acyltransferase; Cardiolipin synthase

## Genes in the diagram
Gpam, Crls1

## Metabolites
CDP-DG(i-20:0/i-24:0); Coenzyme A; Cytidine monophosphate; Cytidine triphosphate; Dihydroxyacetone phosphate; Eicosanoyl-CoA; Glycerol 3-phosphate; Hydrogen Ion; Isopentadecanoyl-CoA; LysoPA(i-15:0/0:0); NAD; NADH; PA(i-15:0/20:0); PG(16:0/16:0); Phosphate; Pyrophosphate; Water

## References
PMID 3027100, PMID 3755721, PMID 3015943, PMID 1721057, PMID 16682971, PMID 16141072